Pseudomonas putida KT2440 merged with RP_model_1_4 (brsynth/rptools): seed:De Novo Purine Biosynthesis/AICAR to IMP
Organism: Pseudomonas putida KT2440
4 reactions and 4 genes.

- IMP + H2O <=> 5-formamido-1-(5-phospho-D-ribosyl)imidazole-4-carboxamide(2-) in the cytoplasm. R26F0C5C0 (EC 2.1.2.3, 3.5.4.10), encoded by PUR9_PSEPK.
- H2O + L-glutamine + 5-phospho-alpha-D-ribose 1-diphosphate => diphosphate + L-glutamate + 5-phospho-beta-D-ribosylaminium(1-) in the cytoplasm. RC63EFB16 (EC 2.4.2.14), encoded by Q88LD5_PSEPK.
- glycine + ATP + 5-phospho-beta-D-ribosylaminium(1-) => H(+) + N(1)-(5-phospho-D-ribosyl)glycinamide(1-) + ADP + phosphate in the cytoplasm. RB87F9B6 (EC 6.3.4.13), encoded by PUR2_PSEPK.
- ATP + formate + N(1)-(5-phospho-D-ribosyl)glycinamide(1-) => H(+) + N(2)-formyl-N(1)-(5-phospho-D-ribosyl)glycinamide(2-) + ADP + phosphate in the cytoplasm. R8C94D057 (EC 2.1.2.-), encoded by PURT_PSEPK.